AGORA2 Streptococcus agalactiae GB00226: O-glycan degradation
Organism: Streptococcus agalactiae GB00226
4 reactions and 1 gene.

- CMP-N-acetyl-beta-neuraminate(2-) + ganglioside GM1 ⇌ CMP + GD1b + H+ in the cytosol. GD1b synthase, encoded by SAG0318_RS112855.
- N-Acetyl-D-galactosaminyl-1,4-beta-N-acetylneuraminyl-2,3-alpha-D- galactosyl-1,4-beta-D-glucosylceramide + CMP-N-acetyl-beta-neuraminate(2-) ⇌ CMP + GD2 + H+ in the cytosol. GD2 synthase, encoded by SAG0318_RS112855.
- CMP-N-acetyl-beta-neuraminate(2-) + GT1a ⇌ CMP + GQ1 + H+ in the cytosol. GQ1 synthase, encoded by SAG0318_RS112855.
- CMP-N-acetyl-beta-neuraminate(2-) + N-acetylneuraminosyl-D-galactosyl-N-acetyl-D-galactosaminyl-(N-acetylneuraminosyl)-D-galactosyl-D-glucosylceramide dianion ⇌ CMP + GT1b + H+ in the cytosol. GT1b synthase, encoded by SAG0318_RS112855.